KBase model GCF_000523235.1: Glycolysis / Gluconeogenesis
Organism: Nocardia nova SH22a
18 reactions and 89 genes.
The model file names no subsystems; reactions are grouped by the subsystem or pathway that their identifiers have in BiGG, VMH, KEGG or MetaCyc, so a group may be only a fragment of its pathway.

- ATP + Pyruvate <=> ADP + Phosphoenolpyruvate + H+ in the cytosol. ATP:pyruvate 2-O-phosphotransferase (EC 2.7.1.40), encoded by NONO_RS12165.
- 2-Phospho-D-glycerate <=> H2O + Phosphoenolpyruvate in the cytosol. 2-phospho-D-glycerate hydro-lyase (phosphoenolpyruvate-forming) (EC 4.2.1.11), encoded by NONO_RS32545 and NONO_RS24490 and NONO_RS22740.
- Oxaloacetate + GTP => CO2 + GDP + Phosphoenolpyruvate in the cytosol. GTP:oxaloacetate carboxy-lyase (adding GTP;phosphoenolpyruvate-forming) (EC 4.1.1.32), encoded by NONO_RS36645 and NONO_RS15295.
- 2-Phospho-D-glycerate <=> 3-Phosphoglycerate in the cytosol. 2-Phospho-D-glycerate 2,3-phosphomutase (EC 5.4.2.1, 5.4.2.11, 5.4.2.12), encoded by NONO_RS34700.
- ATP + 3-Phosphoglycerate <=> ADP + 1,3-Bisphospho-D-glycerate in the cytosol. ATP:3-phospho-D-glycerate 1-phosphotransferase (EC 2.7.2.3), encoded by NONO_RS22125.
- NAD + Phosphate + Glyceraldehyde3-phosphate <=> NADH + H+ + 1,3-Bisphospho-D-glycerate in the cytosol. D-Glyceraldehyde-3-phosphate:NAD+ oxidoreductase(phosphorylating) (EC 1.2.1.12, 1.2.1.59), encoded by NONO_RS22130.
- H2O + 1,3-Bisphospho-D-glycerate => Phosphate + H+ + 3-Phosphoglycerate in the cytosol. 3-Phospho-D-glyceroyl phosphate phosphohydrolase (EC 3.6.1.7), encoded by NONO_RS27830.
- NADPH + H+ + 1,3-Bisphospho-D-glycerate => NADP + Phosphate + Glyceraldehyde3-phosphate in the cytosol. D-Glyceraldehyde-3-phosphate:NADP+ oxidoreductase(phosphorylating) (EC 1.2.1.13, 1.2.1.59), encoded by NONO_RS23775.
- Glyceraldehyde3-phosphate <=> Glycerone-phosphate in the cytosol. D-glyceraldehyde-3-phosphate aldose-ketose-isomerase (EC 5.3.1.1), encoded by NONO_RS22120.
- NAD + Ethanol <=> NADH + H+ + Acetaldehyde in the cytosol. Ethanol:NAD+ oxidoreductase (EC 1.1.1.1, 1.1.1.71), encoded by NONO_RS13510 and NONO_RS07130 and NONO_RS10000 and NONO_RS14340 and NONO_RS09065 and NONO_RS34885 and NONO_RS15615 and NONO_RS27000 and NONO_RS13305 and NONO_RS30285 and NONO_RS13255 and NONO_RS22940 and NONO_RS13655 and NONO_RS13190 and NONO_RS18895 and NONO_RS09585.
- H2O + NAD + Acetaldehyde => NADH + Acetate + 2 H+ in the cytosol. Acetaldehyde:NAD+ oxidoreductase (EC 1.2.1.3, 1.2.1.5), encoded by NONO_RS19505 and NONO_RS13150 and NONO_RS24830 and NONO_RS25035 and NONO_RS30915 and NONO_RS13760 and NONO_RS16120 and NONO_RS21680 and NONO_RS09955 and NONO_RS02075 and NONO_RS13660 and NONO_RS09070 and NONO_RS13185 and NONO_RS13960 and NONO_RS14800 and NONO_RS20795 and NONO_RS17610 and NONO_RS13435 and NONO_RS21165 and NONO_RS01725 and NONO_RS33130 and NONO_RS13380 and NONO_RS19220 and NONO_RS30345 and NONO_RS13220 and NONO_RS25025 and NONO_RS13800 and NONO_RS13870 and NONO_RS18995 and NONO_RS35830 and NONO_RS10025 and NONO_RS18965 and NONO_RS16270 and NONO_RS03825 and NONO_RS13010 and NONO_RS17950 and NONO_RS14150 and NONO_RS30235 and NONO_RS13995 and NONO_RS13625 and NONO_RS16335 and NONO_RS13345.
- ATP + CoA + Acetate <=> PPi + AMP + Acetyl-CoA + H+ in the cytosol. Acetate:CoA ligase (AMP-forming) (EC 6.2.1.1), encoded by NONO_RS26045 and NONO_RS17785 and NONO_RS03610 and NONO_RS14010 and NONO_RS01875 and NONO_RS08550 and NONO_RS13775.
- Acetyl-CoA + Dihydrolipoamide <=> CoA + S-Acetyldihydrolipoamide in the cytosol. acetyl-CoA:enzyme N6-(dihydrolipoyl)lysine S-acetyltransferase (EC 2.3.1.12), encoded by NONO_RS25240.
- Lipoamide + 2-Hydroxyethyl-ThPP <=> TPP + S-Acetyldihydrolipoamide in the cytosol. 2-(alpha-Hydroxyethyl)thiamine diphosphate:lipoamide (EC 1.2.4.1), encoded by (NONO_RS24675 and NONO_RS10335) or (NONO_RS05895 and NONO_RS25230 and NONO_RS05890 and NONO_RS25235).
- Pyruvate + TPP + H+ => CO2 + 2-Hydroxyethyl-ThPP in the cytosol. pyruvate:thiamin diphosphate acetaldehydetransferase (decarboxylating) (EC 1.2.4.1, 2.2.1.6, 4.1.1.1), encoded by (NONO_RS28185 and NONO_RS28190) or (NONO_RS24675 and NONO_RS10335) or (NONO_RS05895 and NONO_RS25230 and NONO_RS05890 and NONO_RS25235).
- Glucose-1-phosphate <=> D-glucose-6-phosphate in the cytosol. alpha-D-Glucose 1-phosphate 1,6-phosphomutase (EC 5.4.2.2, 5.4.2.5), encoded by NONO_RS08640.
- D-glucose-6-phosphate <=> beta-D-Glucose 6-phosphate in the cytosol. alpha-D-Glucose 6-phosphate ketol-isomerase (EC 5.1.3.15, 5.3.1.9), encoded by NONO_RS33500 and NONO_RS15435.
- beta-D-Glucose 6-phosphate <=> D-fructose-6-phosphate in the cytosol. beta-D-Glucose 6-phosphate ketol-isomerase (EC 5.3.1.9), encoded by NONO_RS33500 and NONO_RS15435.